iEco1345_Sakai (brunopalau/BIO334): Murein Biosynthesis
Organism: an organism or community that the file does not name
15 reactions and 10 genes.

- 2 Undecaprenyl-diphospho-N-acetylmuramoyl-(N-acetylglucosamine)-L-ala-D-glu-meso-2,6-diaminopimeloyl-D-ala-D-ala [cytosol] -> 2 H+ [cytosol] + two linked disacharide pentapeptide murein units (uncrosslinked, middle of chain) [periplasm] + 2 Undecaprenyl diphosphate [cytosol]. murein polymerizing transglycosylase, encoded by ECs3385 or ECs0153 or ECs4238.
- two linked disacharide pentapeptide murein units (uncrosslinked, middle of chain) -> two disacharide linked murein units, pentapeptide crosslinked tetrapeptide (A2pm->D-ala) (middle of chain) + D-Alanine in the periplasm. murein crosslinking transpeptidase 1A:(A2pm->D-ala) (periplasm), encoded by ECs0088 or ECs0673 or ECs0153 or ECs4238.
- H2O + two disacharide linked murein units, pentapeptide crosslinked tetrapeptide (A2pm->D-ala) (middle of chain) -> two disacharide linked murein units, tetrapeptide corsslinked tetrapeptide (A2pm->D-ala) (middle of chain) + D-Alanine in the periplasm. murein D,D-carboxypeptidase (murein5px4p) (periplasm) (EC 3.4.16.4), encoded by ECs0670 or ECs4061 or ECs0919 or ECs2812.
- H2O + two disacharide linked murein units, pentapeptide crosslinked tetrapeptide (A2pm->D-ala) (middle of chain) -> two disacharide linked murein units, tripeptide crosslinked tetrapeptide (A2pm->D-ala) (middle of chain) + D-Alanyl-D-alanine in the periplasm. murein L,D-carboxypeptidase (murein5px4p) (periplasm) (EC 3.4.17.13), encoded by NONE.
- two linked disacharide pentapeptide murein units (uncrosslinked, middle of chain) -> two disacharide linked murein units, pentapeptide corsslinked tripeptide (A2pm->A2pm) (middle of chain) + D-Alanyl-D-alanine in the periplasm. murein crosslinking transpeptidase 1B:(A2pm->A2pm) (periplasm), encoded by ECs0153 or ECs4238.
- H2O + two disacharide linked murein units, pentapeptide corsslinked tripeptide (A2pm->A2pm) (middle of chain) -> D-Alanyl-D-alanine + two disacharide linked murein units, tripeptide crosslinked tripeptide (A2pm->A2pm) (middle of chain) in the periplasm. murein L,D-carboxypeptidase (murein5px3p) (periplasm) (EC 3.4.17.13), encoded by NONE.
- H2O + two linked disacharide pentapeptide murein units (uncrosslinked, middle of chain) -> two linked disacharide pentapeptide and tetrapeptide murein units (uncrosslinked, middle of chain) + D-Alanine in the periplasm. murein D,D-carboxypeptidase (murein5p5p) (periplasm) (EC 3.4.16.4), encoded by ECs0670 or ECs4061 or ECs0919 or ECs2812.
- H2O + two linked disacharide pentapeptide and tetrapeptide murein units (uncrosslinked, middle of chain) -> D-Alanine + two linked disacharide tetrapeptide murein units (uncrosslinked, middle of chain) in the periplasm. murein D,D-carboxypeptidase (murein5p4p) (periplasm) (EC 3.4.16.4), encoded by ECs0670 or ECs4061 or ECs0919 or ECs2812.
- H2O + two linked disacharide tetrapeptide murein units (uncrosslinked, middle of chain) -> two linked disacharide tetrapeptide and tripeptide murein units (uncrosslinked, middle of chain) + D-Alanine in the periplasm. murein L,D-carboxypeptidase (murein4p4p) (periplasm) (EC 3.4.17.13), encoded by NONE.
- H2O + two linked disacharide tetrapeptide and tripeptide murein units (uncrosslinked, middle of chain) -> two linked disacharide tripeptide murein units (uncrosslinked, middle of chain) + D-Alanine in the periplasm. murein L,D-carboxypeptidase (murein4p3p) (periplasm) (EC 3.4.17.13), encoded by NONE.
- H2O + two linked disacharide pentapeptide murein units (uncrosslinked, middle of chain) -> D-Alanyl-D-alanine + two linked disacharide pentapeptide and tripeptide murein units (uncrosslinked, middle of chain) in the periplasm. murein L,D-carboxypeptidase (murein5p5p) (periplasm) (EC 3.4.17.13), encoded by NONE.
- H2O + two linked disacharide pentapeptide and tripeptide murein units (uncrosslinked, middle of chain) -> two linked disacharide tetrapeptide and tripeptide murein units (uncrosslinked, middle of chain) + D-Alanine in the periplasm. murein D,D-carboxypeptidase (murein5p3p) (periplasm) (EC 3.4.16.4), encoded by ECs0670 or ECs4061 or ECs0919 or ECs2812.
- two linked disacharide pentapeptide murein units (uncrosslinked, middle of chain) [periplasm] + Undecaprenyl-diphospho-N-acetylmuramoyl-(N-acetylglucosamine)-L-ala-D-glu-meso-2,6-diaminopimeloyl-D-ala-D-ala [cytosol] -> H+ [cytosol] + three linked disacharide pentapeptide murein units (uncrosslinked, middle of chain) [periplasm] + Undecaprenyl diphosphate [cytosol]. murein polymerizing transglycosylase 2 (three linked units), encoded by ECs0153 or ECs3385 or ECs4238.
- three linked disacharide pentapeptide murein units (uncrosslinked, middle of chain) -> three disacharide linked murein units (pentapeptide crosslinked tetrapeptide (A2pm->D-ala) tetrapeptide corsslinked tetrapeptide (A2pm->D-ala)) (middle of chain) + 2 D-Alanine in the periplasm. murein crosslinking transpeptidase 1A:(A2pm->D-ala) (periplasm), encoded by ECs0088 or ECs0673 or ECs4238 or ECs0153.
- H2O + three disacharide linked murein units (pentapeptide crosslinked tetrapeptide (A2pm->D-ala) tetrapeptide corsslinked tetrapeptide (A2pm->D-ala)) (middle of chain) -> three disacharide linked murein units (tetrapeptide crosslinked tetrapeptide (A2pm->D-ala) and tetrapeptide corsslinked tetrapeptide (A2pm->D-ala)) (middle of chain) + D-Alanine in the periplasm. murein D,D-carboxypeptidase (murein5px4px4p) (periplasm) (EC 3.4.16.4), encoded by ECs0670 or ECs4061 or ECs0919 or ECs2812.

Genes: ECs0088, ECs0673, ECs0153, ECs4238, ECs0670, ECs4061, ECs0919, ECs2812, NONE, ECs3385